Geraniol degradation in Bacillus selenitireducens (strain ATCC 700615 / DSM 15326 / MLS10)
Subsystem of Path2Models BMID000000140534, a genome-scale metabolic model of Bacillus selenitireducens (strain ATCC 700615 / DSM 15326 / MLS10). It holds 3 reactions and 2 genes.
The model assigns no subsystems; reactions are grouped by the KEGG pathway of their KEGG reaction, so a group may be only a fragment of its pathway. Arrows are two-way because the pipeline did not curate directions.

1. 3-methylcrotonyl-CoA:acetyl-CoA C-acyltransferase (MNXR17834_i), EC 2.3.1.16
   CoA + 5-methyl-3-oxo-4-hexenoyl-CoA <-> acetyl-CoA(4-) + 3-methylbut-2-enoyl-CoA  (intracellular)
   Genes: Bsel_1141

2. 7-methyl-3-oxo-6-octenoyl-CoA:acetyl-CoA C-acyltransferase (MNXR60653_i), EC 2.3.1.-, 2.3.1.16
   CoA + 7-methyl-3-oxooct-6-enoyl-CoA OK <-> acetyl-CoA(4-) + 5-methylhex-4-enoyl-CoA  (intracellular)
   Genes: Bsel_1141

3. R08092 (MNXR60654_i), EC 1.3.99.-
   FADH2 + (2E)-5-methylhexa-2,4-dienoyl-CoA <-> 5-methylhex-4-enoyl-CoA + FAD  (intracellular)
   Genes: Bsel_2696

Genes: Bsel_1141, Bsel_2696